Peptidoglycan biosynthesis - Xanthomonas oryzae pv. oryzicola CFBP7342
KEGG pathway xoz00550
Organism: Xanthomonas oryzae pv. oryzicola CFBP7342 (Prokaryotes > Bacteria > other Gammaproteobacteria > Xanthomonas)
Derived from the reference map by orthology, which does not show that the pathway is active here.
Only part of this genome's gene assignments is listed here.
Class: Metabolism > Glycan biosynthesis and metabolism

[Reactions]
UDP-N-acetyl-alpha-D-glucosamine => UDP-N-acetyl-3-(1-carboxyvinyl)-D-glucosamine. Phosphoenolpyruvate + UDP-N-acetyl-alpha-D-glucosamine <=> UDP-N-acetyl-3-(1-carboxyvinyl)-D-glucosamine + Orthophosphate (R00660, EC 2.5.1.7). Catalysed by UDP-N-acetylglucosamine 1-carboxyvinyltransferase: BE73_16170.
UDP-N-acetyl-3-(1-carboxyvinyl)-D-glucosamine => UDP-N-acetylmuramate. UDP-N-acetylmuramate + NAD+ <=> UDP-N-acetyl-3-(1-carboxyvinyl)-D-glucosamine + NADH + H+ (R03191, EC 1.3.1.98). Catalysed by UDP-N-acetylmuramate dehydrogenase: BE73_10405.
UDP-N-acetylmuramate => UDP-N-acetylmuramoyl-L-alanine. ATP + UDP-N-acetylmuramate + L-Alanine <=> ADP + Orthophosphate + UDP-N-acetylmuramoyl-L-alanine (R03193, EC 6.3.2.8). Catalysed by UDP-N-acetylmuramate--alanine ligase: murC (BE73_20160).
UDP-N-acetylmuramoyl-L-alanyl-gamma-D-glutamyl-L-lysine + D-Alanyl-D-alanine => UDPMurNAc(oyl-L-Ala-D-gamma-Glu-L-Lys-D-Ala-D-Ala). ATP + UDP-N-acetylmuramoyl-L-alanyl-gamma-D-glutamyl-L-lysine + D-Alanyl-D-alanine <=> ADP + Orthophosphate + UDPMurNAc(oyl-L-Ala-D-gamma-Glu-L-Lys-D-Ala-D-Ala) (R04573, EC 6.3.2.10). Catalysed by UDP-N-acetylmuramoyl-tripeptide--D-alanyl-D-alanine ligase: BE73_20180.
UDPMurNAc(oyl-L-Ala-D-gamma-Glu-L-Lys-D-Ala-D-Ala) + di-trans,poly-cis-Undecaprenyl phosphate => MurAc(oyl-L-Ala-D-gamma-Glu-L-Lys-D-Ala-D-Ala)-diphospho-undecaprenol. UDPMurNAc(oyl-L-Ala-D-gamma-Glu-L-Lys-D-Ala-D-Ala) + di-trans,poly-cis-Undecaprenyl phosphate <=> UMP + MurAc(oyl-L-Ala-D-gamma-Glu-L-Lys-D-Ala-D-Ala)-diphospho-undecaprenol (R05629, EC 2.7.8.13). Catalysed by phospho-N-acetylmuramoyl-pentapeptide-transferase: BE73_20175.
MurAc(oyl-L-Ala-D-gamma-Glu-L-Lys-D-Ala-D-Ala)-diphospho-undecaprenol => Undecaprenyl-diphospho-N-acetylmuramoyl-(N-acetylglucosamine)-L-alanyl-gamma-D-glutamyl-L-lysyl-D-alanyl-D-alanine. MurAc(oyl-L-Ala-D-gamma-Glu-L-Lys-D-Ala-D-Ala)-diphospho-undecaprenol + UDP-N-acetyl-alpha-D-glucosamine <=> Undecaprenyl-diphospho-N-acetylmuramoyl-(N-acetylglucosamine)-L-alanyl-gamma-D-glutamyl-L-lysyl-D-alanyl-D-alanine + UDP (R05662, EC 2.4.1.227). Catalysed by UDP-N-acetylglucosamine--N-acetylmuramyl-(pentapeptide) pyrophosphoryl-undecaprenol N-acetylglucosamine transferase: BE73_20165.
UDP-N-acetylmuramoyl-L-alanyl-D-glutamate => UDP-N-acetylmuramoyl-L-alanyl-gamma-D-glutamyl-meso-2,6-diaminopimelate. ATP + UDP-N-acetylmuramoyl-L-alanyl-D-glutamate + meso-2,6-Diaminoheptanedioate <=> ADP + Orthophosphate + UDP-N-acetylmuramoyl-L-alanyl-gamma-D-glutamyl-meso-2,6-diaminopimelate (R02788, EC 6.3.2.13). Catalysed by UDP-N-acetylmuramoyl-L-alanyl-D-glutamate--2,6-diaminopimelate ligase: BE73_20185.
UDP-N-acetylmuramoyl-L-alanyl-gamma-D-glutamyl-meso-2,6-diaminopimelate + D-Alanyl-D-alanine => UDP-N-acetylmuramoyl-L-alanyl-D-glutamyl-6-carboxy-L-lysyl-D-alanyl-D-alanine. ATP + UDP-N-acetylmuramoyl-L-alanyl-gamma-D-glutamyl-meso-2,6-diaminopimelate + D-Alanyl-D-alanine <=> ADP + Orthophosphate + UDP-N-acetylmuramoyl-L-alanyl-D-glutamyl-6-carboxy-L-lysyl-D-alanyl-D-alanine (R04617, EC 6.3.2.10). Catalysed by UDP-N-acetylmuramoyl-tripeptide--D-alanyl-D-alanine ligase: BE73_20180.
UDP-N-acetylmuramoyl-L-alanyl-D-glutamyl-6-carboxy-L-lysyl-D-alanyl-D-alanine + di-trans,poly-cis-Undecaprenyl phosphate => Undecaprenyl-diphospho-N-acetylmuramoyl-L-alanyl-D-glutamyl-meso-2,6-diaminopimeloyl-D-alanyl-D-alanine. UDP-N-acetylmuramoyl-L-alanyl-D-glutamyl-6-carboxy-L-lysyl-D-alanyl-D-alanine + di-trans,poly-cis-Undecaprenyl phosphate <=> UMP + Undecaprenyl-diphospho-N-acetylmuramoyl-L-alanyl-D-glutamyl-meso-2,6-diaminopimeloyl-D-alanyl-D-alanine (R05630, EC 2.7.8.13). Catalysed by phospho-N-acetylmuramoyl-pentapeptide-transferase: BE73_20175.
Undecaprenyl-diphospho-N-acetylmuramoyl-L-alanyl-D-glutamyl-meso-2,6-diaminopimeloyl-D-alanyl-D-alanine => Undecaprenyl-diphospho-N-acetylmuramoyl-(N-acetylglucosamine)-L-alanyl-D-glutamyl-meso-2,6-diaminopimeloyl-D-alanyl-D-alanine. Undecaprenyl-diphospho-N-acetylmuramoyl-L-alanyl-D-glutamyl-meso-2,6-diaminopimeloyl-D-alanyl-D-alanine + UDP-N-acetyl-alpha-D-glucosamine <=> Undecaprenyl-diphospho-N-acetylmuramoyl-(N-acetylglucosamine)-L-alanyl-D-glutamyl-meso-2,6-diaminopimeloyl-D-alanyl-D-alanine + UDP (R05032, EC 2.4.1.227). Catalysed by UDP-N-acetylglucosamine--N-acetylmuramyl-(pentapeptide) pyrophosphoryl-undecaprenol N-acetylglucosamine transferase: BE73_20165.
UDP-N-acetylmuramoyl-L-alanine => UDP-N-acetyl-alpha-D-muramoyl-L-alanyl-L-glutamate. ATP + UDP-N-acetylmuramoyl-L-alanine + L-Glutamate <=> ADP + Orthophosphate + UDP-N-acetyl-alpha-D-muramoyl-L-alanyl-L-glutamate (R12272, EC 6.3.2.53). Catalysed by UDP-N-acetylmuramoyl-L-alanine---L-glutamate ligase: murD (BE73_15870).
UDP-N-acetyl-alpha-D-muramoyl-L-alanyl-L-glutamate => UDP-N-acetylmuramoyl-L-alanyl-D-glutamate. ATP + UDP-N-acetyl-alpha-D-muramoyl-L-alanyl-L-glutamate + H2O <=> AMP + Diphosphate + UDP-N-acetylmuramoyl-L-alanyl-D-glutamate (R12271, EC 5.1.1.23). Catalysed by UDP-N-acetyl-alpha-D-muramoyl-L-alanyl-L-glutamate epimerase: BE73_15875.
UDP-N-acetyl-3-(1-carboxyvinyl)-D-glucosamine => UDP-N-acetylmuramate. UDP-N-acetylmuramate + NADP+ <=> UDP-N-acetyl-3-(1-carboxyvinyl)-D-glucosamine + NADPH + H+ (R03192, EC 1.3.1.98). Catalysed by UDP-N-acetylmuramate dehydrogenase: BE73_10405.
D-Alanine <=> D-Alanyl-D-alanine. ATP + 2 D-Alanine <=> ADP + Orthophosphate + D-Alanyl-D-alanine (R01150, EC 6.3.2.4). Catalysed by D-alanine-D-alanine ligase: BE73_20155, BE73_22725.
trans,trans-Farnesyl diphosphate => di-trans,poly-cis-Undecaprenyl diphosphate. trans,trans-Farnesyl diphosphate + 8 Isopentenyl diphosphate <=> di-trans,poly-cis-Undecaprenyl diphosphate + 8 Diphosphate (R06447, EC 2.5.1.31). Catalysed by undecaprenyl diphosphate synthase: BE73_07380.
di-trans,poly-cis-Undecaprenyl diphosphate => di-trans,poly-cis-Undecaprenyl phosphate. di-trans,poly-cis-Undecaprenyl diphosphate + H2O <=> di-trans,poly-cis-Undecaprenyl phosphate + Orthophosphate (R05627, EC 3.6.1.27). Catalysed by undecaprenyl-diphosphatase: BE73_23215; undecaprenyl-diphosphatase: BE73_18895.

[Other genes on the map]
BE73_20190: cell division protein [K03587; EC 3.4.16.4]
BE73_20170: cell division protein FtsW [K03588; EC 2.4.99.28]
BE73_06650: peptidoglycan transglycosylase [K03814; EC 2.4.99.28]
BE73_06330: penicillin-binding protein [K05365; EC 2.4.99.28, 3.4.16.4]
BE73_18295: peptidase [K05366; EC 2.4.99.28, 3.4.16.4]
BE73_20895: penicillin-binding protein [K05515; EC 3.4.16.4]
BE73_20890: rod shape-determining protein RodA [K05837; EC 2.4.99.28]
BE73_20795: D-alanyl-D-alanine carboxypeptidase [K07258; EC 3.4.16.4]
BE73_16905: peptidase [K07260; EC 3.4.17.14]
